# Cardiolipin Biosynthesis CL(18:2(9Z,12Z)/16:0/18:1(9Z)/22:5(7Z,10Z,13Z,16Z,19Z)) (SMP0216893)

Organism: Homo sapiens
Category: Metabolic

## Description
Cardiolipin (CL) is an important component of the inner mitochondrial membrane where it constitutes about 20% of the total lipid composition. It is essential for the optimal function of numerous enzymes that are involved in mitochondrial energy metabolism (Wikipedia). Cardiolipin biosynthesis occurs mainly in the mitochondria, but there also exists an alternative synthesis route for CDP-diacylglycerol that takes place in the endoplasmic reticulum. This second route may supplement this pathway. All membrane-localized enzymes are coloured dark green in the image. First, dihydroxyacetone phosphate (or glycerone phosphate) from glycolysis is used by the cytosolic enzyme glycerol-3-phosphate dehydrogenase [NAD(+)] to synthesize sn-glycerol 3-phosphate. Second, the mitochondrial outer membrane enzyme glycerol-3-phosphate acyltransferase esterifies an acyl-group to the sn-1 position of sn-glycerol 3-phosphate to form 1-acyl-sn-glycerol 3-phosphate (lysophosphatidic acid or LPA). Third, the enzyme 1-acyl-sn-glycerol-3-phosphate acyltransferase converts LPA into phosphatidic acid (PA or 1,2-diacyl-sn-glycerol 3-phosphate) by esterifying an acyl-group to the sn-2 position of the glycerol backbone. PA is then transferred to the inner mitochondrial membrane to continue cardiolipin synthesis. Fourth, magnesium-dependent phosphatidate cytidylyltransferase catalyzes the conversion of PA into CDP-diacylglycerol. Fifth, CDP-diacylglycerol--glycerol-3-phosphate 3-phosphatidyltransferase synthesizes phosphatidylglycerophosphate (PGP). Sixth, phosphatidylglycerophosphatase and protein-tyrosine phosphatase dephosphorylates PGP to form phosphatidylglycerol (PG). Last, cardiolipin synthase catalyzes the synthesis of cardiolipin by transferring a phosphatidyl group from a second CDP-diacylglycerol to PG. It requires a divalent metal cation cofactor.

## References
PMID 16678169, PMID 21173190, PMID 22409430, PMID 16460752, PMID 24549054, PMID 7772607, PMID 14702039, PMID 17974005